1282.4634 (emmamglass/Bacterial_Pathogens_GENRE_Database): Streptomycin biosynthesis
Organism: Staphylococcus epidermidis
3 reactions and 5 genes.
The model file names no subsystems; reactions are grouped by the subsystem or pathway that their identifiers have in BiGG, VMH, KEGG or MetaCyc, so a group may be only a fragment of its pathway.
Gene identifiers with a prefix, such as bmv:BMASAVP1_A0778, appear to be sequence matches in KEGG and can belong to other species.

reaction | equation | compartment | EC | gene rule | PMID
Hexokinase | D-Glucose + ATP <-> ADP + H+ + D-glucose-6-phosphate | cytosol | 2.7.1.1, 2.7.1.2 | bmv:BMASAVP1_A0778 or ser:SERP1112 | -
Myo-Inositol-1(Or 4)-Monophosphatase | Inositol 3-phosphate + H2O -> Phosphate + L-Inositol | cytosol | 3.1.3.25 | ser:SERP0694 or scar:DWB96_03190 | -
Dtdp-Glucose 4,6-Dehydratase | dTDPglucose -> dTDP-4-oxo-6-deoxy-D-glucose + H2O | cytosol | 4.2.1.46 | hma:rrnAC2178 | -

Genes: bmv:BMASAVP1_A0778, ser:SERP1112, ser:SERP0694, scar:DWB96_03190, hma:rrnAC2178